One subsystem of Path2Models BMID000000140436, a genome-scale metabolic model of Brachyspira murdochii (strain ATCC 51284 / DSM 12563 / 56-150): 12 reactions and 15 genes.
The model assigns no subsystems; reactions are grouped by the KEGG pathway of their KEGG reaction, so a group may be only a fragment of its pathway. Arrows are two-way because the pipeline did not curate directions.

- H(+) + CMP + 3-(3-sn-phosphatidyl)-sn-glycerol 1-phosphate ⇌ a CDP-diacylglycerol + sn-glycerol 3-phosphate(2-) in the intracellular. CDP-diacylglycerol:sn-glycerol-3-phosphate 3-phosphatidyltransferase (EC 2.7.8.5), encoded by Bmur_2813 or MetaCyc_GHIV_2855_MONOMER.
- H(+) + diphosphate(3-) + a CDP-diacylglycerol ⇌ H(+) + a 1,2-diacylglycerol-3-phosphate + CTP(3-) in the intracellular. CTP:phosphatidate cytidyltransferase (EC 2.7.7.41), encoded by Bmur_2591 or MetaCyc_GHIV_2629_MONOMER.
- a 1,2-diacylglycerol-3-phosphate + CoA ⇌ 1-acyl-sn-glycerol 3-phosphate + acyl-CoA in the intracellular. acyl-CoA:1-acyl-sn-glycerol-3-phosphate 2-O-acyltransferase (EC 2.3.1.51), encoded by Bmur_2629.
- CoA + 1-acyl-sn-glycerol 3-phosphate ⇌ acyl-CoA + sn-glycerol 3-phosphate(2-) in the intracellular. acyl-CoA:sn-glycerol-3-phosphate 1-O-acyltransferase (EC 2.3.1.15), encoded by Bmur_1423 or Bmur_1731 or MetaCyc_GHIV_1443_MONOMER.
- H(+) + NADH(2-) + glycerone phosphate ⇌ sn-glycerol 3-phosphate(2-) + NAD(+) in the intracellular. sn-Glycerol-3-phosphate:NAD+ 2-oxidoreductase (EC 1.1.1.261, 1.1.1.8, 1.1.1.94), encoded by Bmur_0080.
- H(+) + NADPH + glycerone phosphate ⇌ NADP(+) + sn-glycerol 3-phosphate(2-) in the intracellular. sn-Glycerol-3-phosphate:NADP+ 2-oxidoreductase (EC 1.1.1.261, 1.1.1.94), encoded by Bmur_0080 or MetaCyc_GHIV_83_MONOMER.
- H(+) + sn-glycerol 3-phosphate(2-) + FAD ⇌ H(+) + FADH2 + glycerone phosphate in the intracellular. sn-Glycerol-3-phosphate:(acceptor) 2-oxidoreductase (EC 1.1.5.3, 1.1.99.5), encoded by Bmur_1130 or Bmur_1244.
- H(+) + CMP + a cardiolipin ⇌ a CDP-diacylglycerol + sn-glycerol 3-phosphate(2-) in the intracellular. CDP-diacylglycerol:phosphatidylglycerol 3-phosphatidyltransferase (EC 2.7.8.-, 2.7.8.5), encoded by Bmur_0385.
- alditol + a cardiolipin ⇌ 2 sn-glycerol 3-phosphate(2-) in the intracellular. R07390 (EC 2.7.8.-), encoded by Bmur_0385.
- H2O + 3-(3-sn-phosphatidyl)-sn-glycerol 1-phosphate ⇌ sn-glycerol 3-phosphate(2-) + phosphate in the intracellular. Phosphatidylglycerophosphate phosphohydrolase (EC 3.1.3.27), no gene assigned.
- H(+) + a 1,2-diacylglycerol-3-phosphate + choline ⇌ a 1,2-diacyl-sn-glycero-3-phosphocholine + H2O in the intracellular. Phosphatidylcholine phosphatidohydrolase (EC 3.1.4.4), encoded by MetaCyc_GHIV_392_MONOMER.
- H2O + 2-acylglycerophosphocholine ⇌ H(+) + L-alpha-glycerophosphocholine + fatty acid anion in the intracellular. R02744 (EC 3.1.1.5), encoded by MetaCyc_GHIV_1843_MONOMER.

Subsystem: Glycerophospholipid metabolism